Burkholderia.gladioli_11_model (LanCong07/maize): Transport
Organism: Burkholderia gladioli
44 reactions and 3 genes.
The model file names no subsystems; reactions are grouped by the subsystem or pathway that their identifiers have in BiGG, VMH, KEGG or MetaCyc, so a group may be only a fragment of its pathway.

- N-Acetyl-D-mannosamine [extracellular space] + H+ [extracellular space] => N-Acetyl-D-mannosamine [cytosol] + H+ [cytosol]. N acetyl D mannosamine proton symport, no gene assigned. MetaNetX MNXR95276.
- Acetate [cytosol] + H+ [extracellular space] => Acetate [extracellular space] + H+ [cytosol]. Acetate reversible transport via proton symport, no gene assigned.
- L-Alanine [extracellular space] + ATP [cytosol] + H2O [cytosol] => ADP [cytosol] + L-Alanine [cytosol] + H+ [cytosol] + Phosphate [cytosol]. L-alanine transport via ABC system, encoded by bin3_IDBA_re_assembly_contigs_fa_73. MetaNetX MNXR95703.
- AMP [extracellular space] + H+ [extracellular space] => AMP [cytosol] + H+ [cytosol]. AMP transport inout via proton symport, no gene assigned. MetaNetX MNXR95831.
- L Arginine phosphate [extracellular space] + H+ [extracellular space] <=> L Arginine phosphate [cytosol] + H+ [cytosol]. L arginine phosphate transport inout via proton symport, no gene assigned. MetaNetX MNXR95947.
- L-Aspartate [extracellular space] + ATP [cytosol] + H2O [cytosol] => ADP [cytosol] + L-Aspartate [cytosol] + H+ [cytosol] + Phosphate [cytosol]. L-aspartate transport via ABC system (EC 3.6.3.21), encoded by bin3_IDBA_re_assembly_contigs_fa_73. Rhea 29039, 29040; MetaNetX MNXR96103.
- ATP [cytosol] + Co2+ [extracellular space] + H2O [cytosol] => ADP [cytosol] + Co2+ [cytosol] + H+ [cytosol] + Phosphate [cytosol]. Cobalt transport via ABC system, no gene assigned. Rhea 32779, 32780; MetaNetX MNXR96862.
- ATP [cytosol] + L-Cysteine [extracellular space] + H2O [cytosol] => ADP [cytosol] + L-Cysteine [cytosol] + H+ [cytosol] + Phosphate [cytosol]. L-cysteine transport via ABC system (EC 3.6.3.21), encoded by bin3_IDBA_re_assembly_contigs_fa_73. Rhea 29783, 29784; MetaNetX MNXR97025.
- ATP [cytosol] + Copper [extracellular space] + H2O [cytosol] => ADP [cytosol] + Copper [cytosol] + H+ [cytosol] + Phosphate [cytosol]. Copper transport via ABC system (EC 3.6.3.4), no gene assigned. Rhea 10376, 10377; MetaNetX MNXR96952.
- DTMP [extracellular space] + H+ [extracellular space] => DTMP [cytosol] + H+ [cytosol]. DTMP transport inout via proton symport, no gene assigned. MetaNetX MNXR97805.
- Ethanolamine [extracellular space] + H+ [extracellular space] => Ethanolamine [cytosol] + H+ [cytosol]. Ethanolamine transport inout via proton symport, no gene assigned. MetaNetX MNXR97975.
- ATP [cytosol] + Fe2+ [extracellular space] + H2O [cytosol] => ADP [cytosol] + Fe2+ [cytosol] + H+ [cytosol] + Phosphate [cytosol]. Iron (II) transport via ABC system, no gene assigned. MetaNetX MNXR99504.
- ATP [cytosol] + Iron (Fe3+) [extracellular space] + H2O [cytosol] => ADP [cytosol] + Iron (Fe3+) [cytosol] + H+ [cytosol] + Phosphate [cytosol]. Iron (III) transport via ABC system (EC 3.6.3.30), no gene assigned. Rhea 12332, 12333; MetaNetX MNXR99525.
- Folate [extracellular space] + H+ [extracellular space] => Folate [cytosol] + H+ [cytosol]. Folate transport via proton simport, no gene assigned. MetaNetX MNXR99612.
- Fumarate [cytosol] + H+ [extracellular space] => Fumarate [extracellular space] + H+ [cytosol]. FUMt3, no gene assigned. MetaNetX MNXR99714.
- D Galactarate [extracellular space] + H+ [extracellular space] => D Galactarate [cytosol] + H+ [cytosol]. Galactarate transport in via proton symport, no gene assigned. MetaNetX MNXR99962.
- ATP [cytosol] + L-Glutamine [extracellular space] + H2O [cytosol] => ADP [cytosol] + L-Glutamine [cytosol] + H+ [cytosol] + Phosphate [cytosol]. L-glutamine transport via ABC system (EC 3.6.3.21), encoded by bin3_IDBA_re_assembly_contigs_fa_73. Rhea 29895, 29896; MetaNetX MNXR100258.
- ATP [cytosol] + L-Glutamate [extracellular space] + H2O [cytosol] => ADP [cytosol] + L-Glutamate [cytosol] + H+ [cytosol] + Phosphate [cytosol]. L-glutamate transport via ABC system (EC 3.6.3.21), encoded by bin3_IDBA_re_assembly_contigs_fa_73. Rhea 29035, 29036; MetaNetX MNXR100299.
- ATP [cytosol] + Glycine [periplasm] + H2O [cytosol] => ADP [cytosol] + Glycine [cytosol] + H+ [cytosol] + Phosphate [cytosol]. Glycine transport via ABC system, encoded by bin3_IDBA_re_assembly_contigs_fa_73. MetaNetX MNXR100367.
- GMP [extracellular space] + H+ [extracellular space] => GMP [cytosol] + H+ [cytosol]. GMP transport inout via proton symport, no gene assigned. MetaNetX MNXR100385.
- ATP [cytosol] + Reduced glutathione [extracellular space] + H2O [cytosol] => ADP [cytosol] + Reduced glutathione [cytosol] + H+ [cytosol] + Phosphate [cytosol]. Glutathione transport, encoded by bin3_IDBA_re_assembly_contigs_fa_73.
- Hydrogen sulfide [cytosol] <=> Hydrogen sulfide [extracellular space]. H2s transport (diffusion), spontaneous (no gene). MetaNetX MNXR100494.
- ATP [cytosol] + H2O [cytosol] + L-Histidine [extracellular space] => ADP [cytosol] + H+ [cytosol] + L-Histidine [cytosol] + Phosphate [cytosol]. L-histidine transport via ABC system (EC 3.6.3.21), encoded by bin3_IDBA_re_assembly_contigs_fa_73. Rhea 29891, 29892; MetaNetX MNXR100644.
- ATP [cytosol] + H2O [cytosol] + L-Isoleucine [extracellular space] => ADP [cytosol] + H+ [cytosol] + L-Isoleucine [cytosol] + Phosphate [cytosol]. L-isoleucine transport via ABC system, encoded by bin3_IDBA_re_assembly_contigs_fa_73. Rhea 29819, 29820; MetaNetX MNXR100821.
- H+ [extracellular space] + L-Isoleucine [extracellular space] => H+ [cytosol] + L-Isoleucine [cytosol]. L isoleucine reversible transport via proton symport, no gene assigned. MetaNetX MNXR100822.
- ATP [cytosol] + H2O [cytosol] + Potassium [extracellular space] => ADP [cytosol] + H+ [cytosol] + Potassium [cytosol] + Phosphate [cytosol]. Potassium ABC transporter (EC 3.6.3.10, 3.6.3.12), no gene assigned. Rhea 16777, 16778; MetaNetX MNXR100657.
- ATP [cytosol] + H2O [cytosol] + L-Leucine [extracellular space] => ADP [cytosol] + H+ [cytosol] + L-Leucine [cytosol] + Phosphate [cytosol]. L-leucine transport via ABC system, encoded by bin3_IDBA_re_assembly_contigs_fa_73. Rhea 29807, 29808; MetaNetX MNXR101054.
- H+ [extracellular space] + L-Leucine [extracellular space] => H+ [cytosol] + L-Leucine [cytosol]. L leucine reversible transport via proton symport, no gene assigned. MetaNetX MNXR101055.
- ATP [cytosol] + H2O [cytosol] + L-Methionine [extracellular space] => ADP [cytosol] + H+ [cytosol] + L-Methionine [cytosol] + Phosphate [cytosol]. L-methionine transport via ABC system, encoded by bin3_IDBA_re_assembly_contigs_fa_73. Rhea 29779, 29780; MetaNetX MNXR101489.
- H+ [extracellular space] + Nitrite [cytosol] => H+ [cytosol] + Nitrite [extracellular space]. Nitrite transport out via proton antiport, no gene assigned. Rhea 28979, 28980; MetaNetX MNXR101985.
- Nitrite [cytosol] + Nitrate [extracellular space] => Nitrite [extracellular space] + Nitrate [cytosol]. Nitrate transport in via nitrite antiport, no gene assigned. Rhea 28743, 28744; MetaNetX MNXR101995.
- H+ [extracellular space] + Phosphoenolpyruvate [extracellular space] => H+ [cytosol] + Phosphoenolpyruvate [cytosol]. Phosphoenolpyruvate transport in via proton symport, no gene assigned. MetaNetX MNXR102493.
- ATP [cytosol] + H2O [cytosol] + L-Proline [extracellular space] => ADP [cytosol] + H+ [cytosol] + Phosphate [cytosol] + L-Proline [cytosol]. L-proline transport via ABC system, encoded by bin3_IDBA_re_assembly_contigs_fa_73. Rhea 29815, 29816; MetaNetX MNXR103210.
- H+ [extracellular space] + Riboflavin C17H20N4O6 [extracellular space] => H+ [cytosol] + Riboflavin C17H20N4O6 [cytosol]. Riboflavin transport in via proton symport, no gene assigned. MetaNetX MNXR104030.
- H+ [extracellular space] + UMP [extracellular space] => H+ [cytosol] + UMP [cytosol]. UMP transport in via proton symport, no gene assigned. MetaNetX MNXR105126.
- ATP [cytosol] + H2O [cytosol] + L-Valine [extracellular space] => ADP [cytosol] + H+ [cytosol] + Phosphate [cytosol] + L-Valine [cytosol]. L-valine transport via ABC system, encoded by bin3_IDBA_re_assembly_contigs_fa_73. Rhea 29803, 29804; MetaNetX MNXR105187.
- H+ [extracellular space] + L-Valine [extracellular space] => H+ [cytosol] + L-Valine [cytosol]. L valine reversible transport via proton symport, no gene assigned. MetaNetX MNXR105188.
- H+ [extracellular space] + Xanthine [extracellular space] => H+ [cytosol] + Xanthine [cytosol]. Xanthine transport in via proton symport, encoded by bin3_IDBA_re_assembly_contigs_fa_42. Rhea 29663, 29664; MetaNetX MNXR105227.
- ATP [cytosol] + H2O [cytosol] + Zinc [extracellular space] => ADP [cytosol] + H+ [cytosol] + Phosphate [cytosol] + Zinc [cytosol]. Zinc transport via ABC system (EC 3.6.3.5), no gene assigned. Rhea 29795, 29796; MetaNetX MNXR105281.
- ATP [cytosol] + H2O [cytosol] + Manganese [extracellular space] => ADP [cytosol] + H+ [cytosol] + Manganese [cytosol] + Phosphate [cytosol]. Manganese transport via ABC system (EC 3.6.3.35), encoded by bin3_IDBA_re_assembly_contigs_fa_39. Rhea 17365, 17366; MetaNetX MNXR101680.
- ATP [cytosol] + H2O [cytosol] + Manganese [cytosol] => ADP [cytosol] + H+ [cytosol] + Manganese [extracellular space] + Phosphate [cytosol]. T0034b (EC 3.6.3.35), no gene assigned.
Boundary reactions, extracellular space, both ways: Methanethiol; Coenzyme A; Chloride.